Model Exported from COBRA Toolbox (CarolinSchulte/bacteroid-metabolism): Lipid metabolism - saturated fatty acids
Organism: an organism or community that the file does not name
5 reactions and 15 genes.

reaction | equation | compartment | EC | gene rule | PMID
Acetyl-CoA:carbon-dioxide ligase (ADP-forming) | ATP + Acetyl-CoA + H2CO3 → ADP + Phosphate + H+ + Malonyl-CoA | cytosol_0 | 6.4.1.2 | RL_RS10835 and RL_RS10840 | -
malonyl-ACP:[acyl-carrier-protein] transferase | Malonyl-CoA + ACP ⇌ CoA + Malonyl-acyl-carrierprotein- | cytosol_0 | 2.3.1.39 | RL_RS08075 and RL_RS08085 | -
saturated fatty acid synthesis (lumped reaction) | 3 NADH + 4 NADPH + Acetyl-CoA + 11 H+ + 4 Malonyl-acyl-carrierprotein- → 4 H2O + 3 NAD + 4 NADP + CoA + 4 CO2 + (2E)-Decenoyl-[acp] + 3 ACP | cytosol_0 | - | RL_RS08495 and RL_RS08080 and RL_RS14540 and RL_RS11550 and (RL_RS00635 or RL_RS05255) and RL_RS00630 and RL_RS14530 and RL_RS14535 and RL_RS08090 and ((RL_RS14540 and RL_RS11550) or RL_RS00625) | -
saturated fatty acid synthesis (lumped reaction) | 4 NADH + 3 NADPH + 10 H+ + (2E)-Decenoyl-[acp] + 3 Malonyl-acyl-carrierprotein- → 3 H2O + 4 NAD + 3 NADP + 3 CO2 + hexadecanoyl-acp + 3 ACP | cytosol_0 | - | RL_RS08495 and RL_RS08080 and RL_RS14540 and RL_RS11550 and (RL_RS00635 or RL_RS05255) and RL_RS00630 and RL_RS14530 and RL_RS14535 and RL_RS08090 and ((RL_RS14540 and RL_RS11550) or RL_RS00625) | -
saturated fatty acid synthesis (lumped reaction) | H2O + hexadecanoyl-acp → H+ + Palmitate + ACP | cytosol_0 | - | - | -